A KEGG organism pathway
Organism: Picosynechococcus sp. PCC 73109 (Prokaryotes > Bacteria > Cyanobacteriota > Picosynechococcus)
Projected from a reference pathway through KEGG orthologs, so not all of it need apply to this organism.

Reaction sequence 1
1. D-Fructose 6-phosphate => D-Glucosamine 6-phosphate. L-Glutamine + D-Fructose 6-phosphate <=> L-Glutamate + D-Glucosamine 6-phosphate (R00768, EC 2.6.1.16). Catalysed by glutamine---fructose-6-phosphate transaminase (isomerizing): AWQ23_05870.
2. D-Glucosamine 6-phosphate <=> alpha-D-Glucosamine 1-phosphate. alpha-D-Glucosamine 1-phosphate <=> D-Glucosamine 6-phosphate (R02060, EC 5.4.2.10). Catalysed by phosphoglucosamine mutase: glmM (AWQ23_02400).
3. alpha-D-Glucosamine 1-phosphate => N-Acetyl-alpha-D-glucosamine 1-phosphate. Acetyl-CoA + alpha-D-Glucosamine 1-phosphate <=> CoA + N-Acetyl-alpha-D-glucosamine 1-phosphate (R05332, EC 2.3.1.157). Catalysed by bifunctional UDP-N-acetylglucosamine pyrophosphorylase / glucosamine-1-phosphate N-acetyltransferase: glmU (AWQ23_13130).
4. N-Acetyl-alpha-D-glucosamine 1-phosphate => UDP-N-acetyl-alpha-D-glucosamine. UTP + N-Acetyl-alpha-D-glucosamine 1-phosphate <=> Diphosphate + UDP-N-acetyl-alpha-D-glucosamine (R00416, EC 2.7.7.23). Catalysed by bifunctional UDP-N-acetylglucosamine pyrophosphorylase / glucosamine-1-phosphate N-acetyltransferase: glmU.
5. UDP-N-acetyl-alpha-D-glucosamine => UDP-N-acetyl-3-(1-carboxyvinyl)-D-glucosamine. Phosphoenolpyruvate + UDP-N-acetyl-alpha-D-glucosamine <=> UDP-N-acetyl-3-(1-carboxyvinyl)-D-glucosamine + Orthophosphate (R00660, EC 2.5.1.7). Catalysed by UDP-N-acetylglucosamine 1-carboxyvinyltransferase: AWQ23_05685.
6. UDP-N-acetyl-3-(1-carboxyvinyl)-D-glucosamine => UDP-N-acetylmuramate. UDP-N-acetylmuramate + NAD+ <=> UDP-N-acetyl-3-(1-carboxyvinyl)-D-glucosamine + NADH + H+ (R03191, EC 1.3.1.98). Catalysed by UDP-N-acetylmuramate dehydrogenase: AWQ23_00660. Alternatively: UDP-N-acetylmuramate + NADP+ <=> UDP-N-acetyl-3-(1-carboxyvinyl)-D-glucosamine + NADPH + H+ (R03192, EC 1.3.1.98). Catalysed by UDP-N-acetylmuramate dehydrogenase: AWQ23_00660.

Reaction sequence 2
1. D-Fructose 6-phosphate <=> D-Mannose 6-phosphate. D-Mannose 6-phosphate <=> D-Fructose 6-phosphate (R00772, EC 5.3.1.8). Catalysed by mannose-6-phosphate isomerase: AWQ23_00040, AWQ23_10350.
2. D-Mannose 6-phosphate <=> D-Mannose 1-phosphate (R01818, EC 5.4.2.8). Catalysed by mannose-1-phosphate guanylyltransferase / phosphomannomutase: AWQ23_04910.
3. D-Mannose 1-phosphate <=> GDP-mannose. GTP + D-Mannose 1-phosphate <=> Diphosphate + GDP-mannose (R00885, EC 2.7.7.13). Catalysed by mannose-1-phosphate guanylyltransferase: AWQ23_07125; mannose-1-phosphate guanylyltransferase: AWQ23_07980; mannose-1-phosphate guanylyltransferase / phosphomannomutase: AWQ23_04910.

Reaction sequence 3 (genes listed for only part of it)
1. alpha-D-Glucose => alpha-D-Glucose 6-phosphate. ATP + alpha-D-Glucose <=> ADP + alpha-D-Glucose 6-phosphate (R01786, EC 2.7.1.2). Catalysed by glucokinase: AWQ23_12150.
2. alpha-D-Glucose 6-phosphate <=> D-Glucose 1-phosphate. Reaction R00959. No gene is listed for this step.
3. D-Glucose 1-phosphate <=> UDP-glucose. UTP + D-Glucose 1-phosphate <=> Diphosphate + UDP-glucose (R00289, EC 2.7.7.9). Catalysed by UTP---glucose-1-phosphate uridylyltransferase: AWQ23_07125.

Reaction sequence 4 (genes listed for only part of it)
1. UDP-glucose => UDP-glucuronate. UDP-glucose + H2O + 2 NAD+ <=> UDP-glucuronate + 2 NADH + 2 H+ (R00286, EC 1.1.1.22). Catalysed by UDPglucose 6-dehydrogenase: AWQ23_11645.
2. UDP-glucuronate => UDP-D-xylose. UDP-glucuronate <=> UDP-D-xylose + CO2 (R01384, EC 4.1.1.35). Catalysed by UDP-glucuronate decarboxylase: AWQ23_11640.
3. UDP-D-xylose <=> UDP-L-arabinose. Reaction R01473. No gene is listed for this step.

Further reactions
  1,6-Anhydro-N-acetyl-beta-muramate => N-Acetylmuramic acid 6-phosphate. ATP + 1,6-Anhydro-N-acetyl-beta-muramate + H2O <=> ADP + N-Acetylmuramic acid 6-phosphate (R12755, EC 2.7.1.170). Catalysed by anhydro-N-acetylmuramic acid kinase: AWQ23_13915.
  UDP-glucose <=> UDP-alpha-D-galactose (R00291, EC 5.1.3.2). Catalysed by UDP-glucose 4-epimerase: AWQ23_08780.
  UDP-N-acetyl-alpha-D-glucosamine <=> UDP-N-acetyl-D-mannosamine (R00420, EC 5.1.3.14). Catalysed by UDP-N-acetylglucosamine 2-epimerase (non-hydrolysing): AWQ23_06225.
  N-Acetyl-D-mannosamine 6-phosphate <=> N-Acetyl-D-glucosamine 6-phosphate. N-Acetyl-D-glucosamine 6-phosphate <=> N-Acetyl-D-mannosamine 6-phosphate (R02087, EC 5.1.3.9). Catalysed by N-acylglucosamine-6-phosphate 2-epimerase: AWQ23_00030.
  N-Acetyl-D-glucosamine 6-phosphate => D-Glucosamine 6-phosphate. N-Acetyl-D-glucosamine 6-phosphate + H2O <=> D-Glucosamine 6-phosphate + Acetate (R02059, EC 3.5.1.25). Catalysed by N-acetylglucosamine-6-phosphate deacetylase: AWQ23_14100.
  N-Acetylmuramic acid 6-phosphate <=> N-Acetyl-D-glucosamine 6-phosphate. (R)-Lactate + N-Acetyl-D-glucosamine 6-phosphate <=> N-Acetylmuramic acid 6-phosphate + H2O (R08555, EC 4.2.1.126). Catalysed by N-acetylmuramic acid 6-phosphate etherase: murQ (AWQ23_07295).
  alpha-D-Glucose 6-phosphate <=> beta-D-Fructose 6-phosphate (R02740, EC 5.3.1.9). Catalysed by glucose-6-phosphate isomerase: pgi (AWQ23_04975).
  alpha-D-Glucose 6-phosphate <=> D-Fructose 6-phosphate (R13199, EC 5.3.1.9). Catalysed by glucose-6-phosphate isomerase: pgi.
  D-Glucose 1-phosphate <=> ADP-glucose. ATP + D-Glucose 1-phosphate <=> Diphosphate + ADP-glucose (R00948, EC 2.7.7.27). Catalysed by glucose-1-phosphate adenylyltransferase: glgC (AWQ23_00615).
  UDP-glucose => UDP-6-sulfoquinovose. UDP-glucose + Sulfite <=> UDP-6-sulfoquinovose + H2O (R05775, EC 3.13.1.1). Catalysed by UDP-sulfoquinovose synthase: AWQ23_04400.
  D-Fructose => D-Fructose 6-phosphate. ATP + D-Fructose <=> ADP + D-Fructose 6-phosphate (R00760, EC 2.7.1.4). Catalysed by fructokinase: AWQ23_04590.

Compounds on the reference map, across all species
UDP-glucose; D-Glucose; UDP-N-acetyl-alpha-D-glucosamine; UDP-alpha-D-galactose; D-Fructose 6-phosphate; D-Fructose; GDP-mannose; D-Glucose 1-phosphate; N-Acetyl-D-glucosamine; D-Mannose; UDP-glucuronate; D-Xylose; UDP-D-xylose; D-Glucuronate; UDP-N-acetyl-D-galactosamine; D-Arabinose; L-Arabinose; alpha-D-Glucose; D-Mannose 6-phosphate; GDP-L-fucose; D-Glucosamine; D-Galacturonate; D-Glucosamine 6-phosphate; N-Acetyl-D-glucosamine 6-phosphate; GDP-glucose; alpha-D-Galactose 1-phosphate; Chitin; ADP-glucose; CDP-glucose; UDP-D-galacturonate; D-Mannose 1-phosphate; N-Acetyl-D-mannosamine; alpha-D-Glucose 6-phosphate; Pectin; Chitosan; dTDP-glucose; UDP-L-arabinose; GDP-D-mannuronate; alpha-D-Galactose; L-Fucose; UDP-N-acetylmuramate; N-Acetyl-D-galactosamine; UDP-N-acetyl-D-mannosamine; UDP-apiose; Chitobiose; D-Galactosamine; GDP-L-galactose; 1,4-beta-D-Xylan; Arabinan; N-Acetylmuramate; L-Fucose 1-phosphate; UDP-alpha-D-galactofuranose; alpha-D-Xylose 1-phosphate; beta-L-Arabinose 1-phosphate; 1-Phospho-alpha-D-galacturonate; N-Acetyl-D-mannosamine 6-phosphate; N-Acetyl-alpha-D-glucosamine 1-phosphate; UDP-N-acetyl-3-(1-carboxyvinyl)-D-glucosamine; D-Glucuronate 1-phosphate; D-Glucosaminide; alpha-D-Glucosamine 1-phosphate; N-Acetyl-D-galactosamine 6-phosphate; D-Galactosamine 6-phosphate; UDP-6-sulfoquinovose; GDP-L-gulose; alpha-D-Arabinopyranose 1-phosphate; N-Acetylmuramic acid 6-phosphate; GDP-D-arabinopyranose; N-Acetyl-alpha-D-galactosamine 1-phosphate; UDP-L-arabinofuranose; 1,6-Anhydro-N-acetyl-beta-muramate; N-Acetylmuramic acid alpha-1-phosphate; alpha-D-Galactosamine 1-phosphate

Name of this pathway: Amino sugar and nucleotide sugar metabolism - Picosynechococcus sp. PCC 73109
KEGG pathway syv00520
Class: Metabolism > Glycan biosynthesis and metabolism

Modules complete in this genome
  UDP-GlcNAc biosynthesis, prokaryotes, Fru-6P => UDP-GlcNAc (M00909)
  UDP-MurNAc biosynthesis, Fru-6P => UDP-MurNAc (M00995)
  GDP-Man biosynthesis, Fru-6P => GDP-Man (M01000)

Related pathways
  Glycolysis / Gluconeogenesis; Pentose and glucuronate interconversions; Fructose and mannose metabolism; Galactose metabolism; Starch and sucrose metabolism; Streptomycin biosynthesis; Lipopolysaccharide biosynthesis; Biosynthesis of various nucleotide sugars; Peptidoglycan biosynthesis
